Pathway: Metabolic pathways - Melittangium boletus (part 6 of 9)
KEGG pathway mbd01100
Organism: Melittangium boletus (Prokaryotes > Bacteria > Myxococcota > Melittangium)
Derived from the reference map by orthology, which does not show that the pathway is active here.
Only part of this genome's gene assignments is listed here.

Further reactions:
* L-4-Hydroxyphenylglycine + L-Arginine + L-Serine <=> Nocardicin G. 5 ATP + 3 L-4-Hydroxyphenylglycine + L-Arginine + L-Serine + H2O <=> 5 AMP + 5 Diphosphate + Nocardicin G + L-4-Hydroxyphenylglycyl-L-arginine (R10880). Catalysed by MbtH protein: MEBOL_001873.
* D-Glyceraldehyde 3-phosphate <=> 3-Phospho-D-glycerate. D-Glyceraldehyde 3-phosphate + NADP+ + H2O <=> 3-Phospho-D-glycerate + NADPH + H+ (R01058, EC 1.2.1.9). Catalysed by glyceraldehyde-3-phosphate dehydrogenase (NADP+): MEBOL_005414.
* Thiamin monophosphate <=> Thiamine. Thiamin monophosphate + H2O <=> Thiamine + Orthophosphate (R02135, EC 3.1.3.100). Catalysed by ribosome biogenesis GTPase / thiamine phosphate phosphatase: MEBOL_004587.
* L-Tryptophan <=> Tryptamine. L-Tryptophan <=> Tryptamine + CO2 (R00685, EC 4.1.1.105, 4.1.1.28). Catalysed by aromatic-L-amino-acid/L-tryptophan decarboxylase: MEBOL_003567.
* 2-trans,6-trans-Farnesal <=> Farnesoic acid. 2-trans,6-trans-Farnesal + NAD+ + H2O <=> Farnesoic acid + NADH + H+ (R08146, EC 1.2.1.3). Catalysed by aldehyde dehydrogenase (NAD+): MEBOL_004089.
* Uracil <=> 5,6-Dihydrouracil. 5,6-Dihydrouracil + NADP+ <=> Uracil + NADPH + H+ (R00978, EC 1.3.1.2). Catalysed by dihydropyrimidine dehydrogenase (NADP+): MEBOL_006458.
* Thymine <=> (R)-5,6-Dihydrothymine. (R)-5,6-Dihydrothymine + NADP+ <=> Thymine + NADPH + H+ (R01415, EC 1.3.1.2). Catalysed by dihydropyrimidine dehydrogenase (NADP+): MEBOL_006458.
* Nicotinate <=> 6-Hydroxynicotinate. Nicotinate + H2O + 2 Ferricytochrome <=> 6-Hydroxynicotinate + 2 Ferrocytochrome + 2 H+ (R09473, EC 1.17.2.1). Catalysed by nicotinate dehydrogenase subunit A: MEBOL_007950; nicotinate dehydrogenase subunit B: MEBOL_007951.
* L-Threonine <=> 2-Oxobutanoate. L-Threonine <=> 2-Oxobutanoate + Ammonia (R00996, EC 4.3.1.19). Catalysed by threonine dehydratase: MEBOL_001534, MEBOL_004950.
* (Gal)1 (GlcNAc)2 (S)1 <=> (Gal)1 (GlcNAc)1 (S)1. G13074 + H2O <=> G01391 + N-Acetyl-D-glucosamine (R07809, EC 3.2.1.52). Catalysed by hexosaminidase: MEBOL_004232.
* (Gal)1 (GlcNAc)2 (S)2 <=> (Gal)1 (GlcNAc)1 (S)1. G13073 + H2O <=> G01391 + N-Acetyl-D-glucosamine 6-sulfate (R07810, EC 3.2.1.52). Catalysed by hexosaminidase: MEBOL_004232.
* 7,8-Dihydroneopterin 3'-triphosphate <=> 6-Pyruvoyltetrahydropterin. 7,8-Dihydroneopterin 3'-triphosphate <=> 6-Pyruvoyltetrahydropterin + Triphosphate (R04286, EC 4.2.3.12). Catalysed by 6-pyruvoyltetrahydropterin/6-carboxytetrahydropterin synthase: MEBOL_002464, MEBOL_004769, MEBOL_004771.
* L-Tyrosine <=> Tyramine. L-Tyrosine <=> Tyramine + CO2 (R00736, EC 4.1.1.28). Catalysed by aromatic-L-amino-acid/L-tryptophan decarboxylase: MEBOL_003567.
* Lycopene <=> 1-Hydroxy-1,2-dihydrolycopene. Lycopene + H2O <=> 1-Hydroxy-1,2-dihydrolycopene (R07519, EC 4.2.1.131). Catalysed by carotenoid 1,2-hydratase: MEBOL_004337.
* Anhydrorhodovibrin <=> Rhodovibrin. Anhydrorhodovibrin + H2O <=> Rhodovibrin (R07522, EC 4.2.1.131). Catalysed by carotenoid 1,2-hydratase: MEBOL_004337.
* Ammonia <=> L-Glutamine. ATP + L-Glutamate + Ammonia <=> ADP + Orthophosphate + L-Glutamine (R00253, EC 6.3.1.2). Catalysed by glutamine synthetase: MEBOL_001287, MEBOL_002993.
* (2R)-3-Sulfolactate <=> 3-Sulfopyruvate. (2R)-3-Sulfolactate + NAD+ <=> 3-Sulfopyruvate + NADH + H+ (R07136, EC 1.1.1.37). Catalysed by malate dehydrogenase: MEBOL_006870.
* LysW-gamma-L-alpha-aminoadipyl 6-phosphate <=> LysW-gamma-L-alpha-aminoadipate 6-semialdehyde. LysW-gamma-L-alpha-aminoadipyl 6-phosphate + NADPH + H+ <=> LysW-gamma-L-alpha-aminoadipate 6-semialdehyde + NADP+ + Orthophosphate (R09777, EC 1.2.1.103). Catalysed by [amino group carrier protein]-6-phospho-L-2-aminoadipate/5-phospho-L-glutamate reductase: MEBOL_002073.
* D-glycero-beta-D-manno-Heptose 7-phosphate <=> D-glycero-beta-D-manno-Heptose 1,7-bisphosphate. ATP + D-glycero-beta-D-manno-Heptose 7-phosphate <=> ADP + D-glycero-beta-D-manno-Heptose 1,7-bisphosphate (R05646, EC 2.7.1.167). Catalysed by D-glycero-beta-D-manno-heptose-7-phosphate kinase: MEBOL_006024.
* D-glycero-beta-D-manno-Heptose 1-phosphate <=> ADP-D-glycero-beta-D-manno-heptose. ATP + D-glycero-beta-D-manno-Heptose 1-phosphate <=> Diphosphate + ADP-D-glycero-beta-D-manno-heptose (R05644, EC 2.7.7.70). Catalysed by D-glycero-beta-D-manno-heptose 1-phosphate adenylyltransferase: MEBOL_006025.
* Propanoyl-CoA <=> Propenoyl-CoA. Electron-transferring flavoprotein + Propanoyl-CoA <=> Reduced electron-transferring flavoprotein + Propenoyl-CoA (R04432, EC 1.3.8.1). Catalysed by butyryl-CoA dehydrogenase: MEBOL_007218.
* 3-Oxopropanoate <=> Acetyl-CoA. 3-Oxopropanoate + CoA + NAD+ <=> Acetyl-CoA + CO2 + NADH + H+ (R00705, EC 1.2.1.18, 1.2.1.27). Catalysed by malonate-semialdehyde dehydrogenase (acetylating) / methylmalonate-semialdehyde dehydrogenase: MEBOL_003924.
* 3-Oxopropanoate <=> Acetyl-CoA. 3-Oxopropanoate + CoA + NADP+ <=> Acetyl-CoA + CO2 + NADPH + H+ (R00706, EC 1.2.1.18). Catalysed by malonate-semialdehyde dehydrogenase (acetylating) / methylmalonate-semialdehyde dehydrogenase: MEBOL_003924.
* LysW-L-glutamyl 5-phosphate <=> LysW-L-glutamate 5-semialdehyde. LysW-L-glutamyl 5-phosphate + NADPH + H+ <=> LysW-L-glutamate 5-semialdehyde + NADP+ + Orthophosphate (R10931, EC 1.2.1.106). Catalysed by [amino group carrier protein]-6-phospho-L-2-aminoadipate/5-phospho-L-glutamate reductase: MEBOL_002073.
* Acetoacetate <=> (R)-3-Hydroxybutanoate. (R)-3-Hydroxybutanoate + NAD+ <=> Acetoacetate + NADH + H+ (R01361, EC 1.1.1.30). Catalysed by 3-hydroxybutyrate dehydrogenase: MEBOL_002009.
* L-Arginine <=> N2-Succinyl-L-arginine. Succinyl-CoA + L-Arginine <=> CoA + N2-Succinyl-L-arginine (R00832, EC 2.3.1.109). Catalysed by arginine N-succinyltransferase: MEBOL_002160.
* N2-Succinyl-L-arginine <=> N2-Succinyl-L-ornithine. N2-Succinyl-L-arginine + 2 H2O <=> N2-Succinyl-L-ornithine + CO2 + 2 Ammonia (R04189, EC 3.5.3.23). Catalysed by succinylarginine dihydrolase: MEBOL_004470.
* L-Serine <=> Pyruvate. L-Serine <=> Pyruvate + Ammonia (R00220, EC 4.3.1.17, 4.3.1.19). Catalysed by L-serine dehydratase: MEBOL_000487; threonine dehydratase: MEBOL_001534, MEBOL_004950.
* 3-Aminopropanal <=> beta-Alanine. 3-Aminopropanal + NAD+ + H2O <=> beta-Alanine + NADH + H+ (R00904, EC 1.2.1.3). Catalysed by aldehyde dehydrogenase (NAD+): MEBOL_004089.
* 8-Amino-7-(carboxyamino)nonanoate <=> Dethiobiotin. 8-Amino-7-(carboxyamino)nonanoate + ATP <=> Dethiobiotin + ADP + Orthophosphate (R12934, EC 6.3.3.3). Catalysed by dethiobiotin synthetase: MEBOL_004717.
* CDP-3,6-dideoxy-D-glucose <=> CDP-3,6-dideoxy-D-mannose (R04266, EC 5.1.3.10). Catalysed by CDP-paratose 2-epimerase: MEBOL_002337.
* UDP-N-acetyl-alpha-D-glucosamine <=> UDP-N-acetyl-2-amino-2-deoxy-D-glucuronate. UDP-N-acetyl-alpha-D-glucosamine + 2 NAD+ + H2O <=> UDP-N-acetyl-2-amino-2-deoxy-D-glucuronate + 2 NADH + 2 H+ (R00421, EC 1.1.1.136). Catalysed by UDP-N-acetyl-D-glucosamine dehydrogenase: MEBOL_000531.
* gamma-Carotene <=> 1'-Hydroxy-gamma-carotene. gamma-Carotene + H2O <=> 1'-Hydroxy-gamma-carotene (R07516, EC 4.2.1.131). Catalysed by carotenoid 1,2-hydratase: MEBOL_004337.
* S-Adenosyl-L-homocysteine <=> L-Homocysteine. S-Adenosyl-L-homocysteine + H2O <=> Adenosine + L-Homocysteine (R00192, EC 3.13.2.1). Catalysed by adenosylhomocysteinase: MEBOL_004613, MEBOL_006920.
* 1D-myo-Inositol 3-phosphate <=> myo-Inositol. 1D-myo-Inositol 3-phosphate + H2O <=> myo-Inositol + Orthophosphate (R01187, EC 3.1.3.25). Catalysed by myo-inositol-1(or 4)-monophosphatase: MEBOL_005192.
* N4-Acetylaminobutanal <=> 4-Acetamidobutanoate. N4-Acetylaminobutanal + NAD+ + H2O <=> 4-Acetamidobutanoate + NADH + H+ (R05050, EC 1.2.1.3). Catalysed by aldehyde dehydrogenase (NAD+): MEBOL_004089.
* 5-Hydroxy-L-tryptophan <=> Serotonin. 5-Hydroxy-L-tryptophan <=> Serotonin + CO2 (R02701, EC 4.1.1.28). Catalysed by aromatic-L-amino-acid/L-tryptophan decarboxylase: MEBOL_003567.
* (S)-Malate <=> Pyruvate + CO2. (S)-Malate + NADP+ <=> Pyruvate + CO2 + NADPH + H+ (R00216, EC 1.1.1.40). Catalysed by malate dehydrogenase (oxaloacetate-decarboxylating)(NADP+): MEBOL_007002.
* 2-Oxo-2,3-dihydrofuran-5-acetate <=> 3-Oxoadipate. 2-Oxo-2,3-dihydrofuran-5-acetate + H2O <=> 3-Oxoadipate (R02991, EC 3.1.1.24). Catalysed by 3-oxoadipate enol-lactonase: MEBOL_002306, MEBOL_004879, MEBOL_007607.
* 2,5-Dioxopentanoate <=> 2-Oxoglutarate. 2,5-Dioxopentanoate + NADP+ + H2O <=> 2-Oxoglutarate + NADPH + H+ (R00264, EC 1.2.1.3). Catalysed by aldehyde dehydrogenase (NAD+): MEBOL_004089.
* (S)-1-Pyrroline-5-carboxylate <=> L-Proline. L-Proline + NAD+ <=> (S)-1-Pyrroline-5-carboxylate + NADH + H+ (R01248, EC 1.5.1.2). Catalysed by pyrroline-5-carboxylate reductase: MEBOL_000066.
* beta-Carotene <=> Echinenone. beta-Carotene + 2 Reduced acceptor + 2 Oxygen <=> Echinenone + 2 Acceptor + 3 H2O (R05345, EC 1.14.99.63). Catalysed by beta-carotene/zeaxanthin 4-ketolase: MEBOL_001798.
* Echinenone <=> Canthaxanthin. Echinenone + 2 Reduced acceptor + 2 Oxygen <=> Canthaxanthin + 2 Acceptor + 3 H2O (R07563, EC 1.14.99.63). Catalysed by beta-carotene/zeaxanthin 4-ketolase: MEBOL_001798.
* Prephenate <=> Phenylpyruvate. Prephenate <=> Phenylpyruvate + H2O + CO2 (R01373, EC 4.2.1.51, 4.2.1.91). Catalysed by cyclohexadienyl dehydratase: MEBOL_007046; prephenate dehydratase: MEBOL_000605; chorismate mutase / prephenate dehydratase: MEBOL_000604.
* Phenylpyruvate <=> L-Phenylalanine. L-Phenylalanine + 2-Oxoglutarate <=> Phenylpyruvate + L-Glutamate (R00694, EC 2.6.1.1, 2.6.1.9). Catalysed by aspartate aminotransferase: MEBOL_004017, MEBOL_007718; histidinol-phosphate aminotransferase: MEBOL_006186, MEBOL_006443.
* Succinate semialdehyde <=> Succinate. Succinate semialdehyde + NAD+ + H2O <=> Succinate + NADH + H+ (R00713, EC 1.2.1.16). Catalysed by succinate-semialdehyde dehydrogenase / glutarate-semialdehyde dehydrogenase: MEBOL_004077.
* Succinate semialdehyde <=> Succinate. Succinate semialdehyde + NADP+ + H2O <=> Succinate + NADPH + H+ (R00714, EC 1.2.1.16, 1.2.1.79). Catalysed by succinate-semialdehyde dehydrogenase / glutarate-semialdehyde dehydrogenase: MEBOL_004077.
* alpha-D-Glucose 6-phosphate <=> D-Glucose 1-phosphate. D-Glucose 1-phosphate <=> alpha-D-Glucose 6-phosphate (R00959, EC 5.4.2.2). Catalysed by phosphoglucomutase: MEBOL_003157; phosphomannomutase / phosphoglucomutase: MEBOL_002226.
* Benzyl alcohol <=> Benzaldehyde. Benzyl alcohol + NAD+ <=> Benzaldehyde + NADH + H+ (R01763, EC 1.1.1.90). Catalysed by aryl-alcohol dehydrogenase: MEBOL_003282.
* CDP-ethanolamine <=> Phosphatidylethanolamine. CDP-ethanolamine + 1,2-Diacyl-sn-glycerol <=> CMP + Phosphatidylethanolamine (R02057, EC 2.7.8.1). Catalysed by ethanolaminephosphotransferase: MEBOL_005736.
* L-Arogenate <=> L-Phenylalanine. L-Arogenate <=> L-Phenylalanine + H2O + CO2 (R00691, EC 4.2.1.51, 4.2.1.91). Catalysed by cyclohexadienyl dehydratase: MEBOL_007046; prephenate dehydratase: MEBOL_000605; chorismate mutase / prephenate dehydratase: MEBOL_000604.
* N-Acylsphingosine <=> Glucosylceramide. UDP-glucose + N-Acylsphingosine <=> UDP + Glucosylceramide (R01497, EC 2.4.1.80). Catalysed by ceramide glucosyltransferase: MEBOL_004338, MEBOL_005947.
* Sphingosine 1-phosphate <=> Ethanolamine phosphate. Sphingosine 1-phosphate <=> Ethanolamine phosphate + Hexadecenal (R06516, EC 4.1.2.27). Catalysed by sphinganine-1-phosphate aldolase: MEBOL_002274, MEBOL_006543.
* Choline <=> Betaine aldehyde. Choline + Acceptor <=> Betaine aldehyde + Reduced acceptor (R01025, EC 1.1.99.1). Catalysed by choline dehydrogenase: MEBOL_006360.
* UDP-N-acetyl-alpha-D-glucosamine <=> UDP-N-acetyl-D-mannosamine (R00420, EC 5.1.3.14). Catalysed by UDP-N-acetylglucosamine 2-epimerase (non-hydrolysing): MEBOL_004542.
* Hexadecanoic acid <=> Palmitoyl-CoA. ATP + Hexadecanoic acid + CoA <=> AMP + Palmitoyl-CoA + Diphosphate (R01280, EC 6.2.1.3). Catalysed by long-chain-fatty-acid---CoA ligase: MEBOL_002081, MEBOL_002622, MEBOL_005080, MEBOL_005809, MEBOL_006514, MEBOL_008059.
* Ubiquinone + NADH + H+ => Ubiquinol + NAD+. Ubiquinone + NADH + H+ + 4 H+ <=> Ubiquinol + NAD+ + 4 H+ (R11945, EC 7.1.1.2). Catalysed by NADH-quinone oxidoreductase subunit A: MEBOL_000408; NADH-quinone oxidoreductase subunit B: MEBOL_000409; NADH-quinone oxidoreductase subunit C: MEBOL_000411; NADH-quinone oxidoreductase subunit D: MEBOL_000412; NADH-quinone oxidoreductase subunit E: MEBOL_004527; NADH-quinone oxidoreductase subunit F: MEBOL_004526; NADH-quinone oxidoreductase subunit G: MEBOL_000413; NADH-quinone oxidoreductase subunit H: MEBOL_000414; NADH-quinone oxidoreductase subunit I: MEBOL_000415; NADH-quinone oxidoreductase subunit J: MEBOL_004525; NADH-quinone oxidoreductase subunit K: MEBOL_004524; NADH-quinone oxidoreductase subunit L: MEBOL_001018, MEBOL_004523; NADH-quinone oxidoreductase subunit M: MEBOL_001019, MEBOL_004522; NADH-quinone oxidoreductase subunit N: MEBOL_004521.
* D-Ribose 5-phosphate <=> 5-Phospho-alpha-D-ribose 1-diphosphate. ATP + D-Ribose 5-phosphate <=> AMP + 5-Phospho-alpha-D-ribose 1-diphosphate (R01049, EC 2.7.6.1). Catalysed by ribose-phosphate pyrophosphokinase: MEBOL_002843, MEBOL_005688.
* Anthranilate <=> Catechol. Anthranilate + Oxygen + NADH + H+ <=> Catechol + Ammonia + CO2 + NAD+ (R00823, EC 1.14.12.1). Catalysed by anthranilate 1,2-dioxygenase large subunit: MEBOL_002895.
* Anthranilate <=> Catechol. Anthranilate + Oxygen + NADPH + H+ <=> Catechol + Ammonia + CO2 + NADP+ (R00825, EC 1.14.12.1). Catalysed by anthranilate 1,2-dioxygenase large subunit: MEBOL_002895.
* 2-Oxoadipate <=> Glutaryl-CoA. 2-Oxoadipate + CoA + NAD+ <=> Glutaryl-CoA + CO2 + NADH + H+ (R01933, EC 1.2.1.-). Catalysed by dihydrolipoyl dehydrogenase: MEBOL_006201; 2-oxoglutarate dehydrogenase E2 component (dihydrolipoamide succinyltransferase): MEBOL_001780.
* Presqualene diphosphate <=> 4,4'-Diapophytoene. Presqualene diphosphate <=> 4,4'-Diapophytoene + Diphosphate (R09793, EC 2.5.1.96). Catalysed by 4,4'-diapophytoene synthase: MEBOL_003418.
* Malonyl-[acyl-carrier protein] + Hexadecanoyl-[acp] <=> 3-Oxostearoyl-[acp]. Hexadecanoyl-[acp] + Malonyl-[acyl-carrier protein] <=> 3-Oxostearoyl-[acp] + Acyl-carrier protein + CO2 (R07762, EC 2.3.1.179, 2.3.1.41). Catalysed by 3-oxoacyl-[acyl-carrier-protein] synthase I: MEBOL_001121; 3-oxoacyl-[acyl-carrier-protein] synthase II: MEBOL_000248, MEBOL_001525, MEBOL_001695, MEBOL_003195, MEBOL_005966.
* 3-Oxostearoyl-[acp] <=> (3R)-3-Hydroxyoctadecanoyl-[acyl-carrier protein]. 3-Oxostearoyl-[acp] + NADPH + H+ <=> (3R)-3-Hydroxyoctadecanoyl-[acyl-carrier protein] + NADP+ (R07763, EC 1.1.1.100). Catalysed by 3-oxoacyl-[acyl-carrier protein] reductase: MEBOL_002704, MEBOL_003044, MEBOL_003610, MEBOL_004723, MEBOL_005964, MEBOL_007830.
* (3R)-3-Hydroxyoctadecanoyl-[acyl-carrier protein] <=> (2E)-Octadecenoyl-[acp]. (3R)-3-Hydroxyoctadecanoyl-[acyl-carrier protein] <=> (2E)-Octadecenoyl-[acp] + H2O (R07764, EC 2.3.1.-, 4.2.1.-). Catalysed by 3-hydroxyacyl-[acyl-carrier-protein] dehydratase: MEBOL_006007.
* Retinol <=> Retinal. Retinol + NAD+ <=> Retinal + NADH + H+ (R02124, EC 1.1.1.1). Catalysed by S-(hydroxymethyl)glutathione dehydrogenase / alcohol dehydrogenase: MEBOL_004359; alcohol dehydrogenase, propanol-preferring: MEBOL_000676.
* Zeaxanthin <=> Adonixanthin. Zeaxanthin + 2 Reduced acceptor + 2 Oxygen <=> Adonixanthin + 2 Acceptor + 3 H2O (R07571, EC 1.14.99.64). Catalysed by beta-carotene/zeaxanthin 4-ketolase: MEBOL_001798.
* Adonixanthin <=> Astaxanthin. Adonixanthin + 2 Reduced acceptor + 2 Oxygen <=> Astaxanthin + 2 Acceptor + 3 H2O (R07573, EC 1.14.99.64). Catalysed by beta-carotene/zeaxanthin 4-ketolase: MEBOL_001798.
* Retinol <=> Retinal. Retinol + NADP+ <=> Retinal + NADPH + H+ (R08379, EC 1.1.1.300). Catalysed by retinol dehydrogenase 12: MEBOL_000958.
* CoA <=> Acyl-carrier protein. CoA + Apo-[acyl-carrier protein] <=> Adenosine 3',5'-bisphosphate + Acyl-carrier protein (R01625, EC 2.7.8.7). Catalysed by holo-[acyl-carrier protein] synthase: MEBOL_007787.
* Acyl-carrier protein <=> Pantetheine 4'-phosphate. Acyl-carrier protein + H2O <=> Pantetheine 4'-phosphate + Apo-[acyl-carrier protein] (R01623, EC 3.1.4.14). Catalysed by [acyl-carrier-protein] phosphodiesterase: MEBOL_001875.
* Pantetheine 4'-phosphate <=> Dephospho-CoA. Dephospho-CoA + H2O <=> Pantetheine 4'-phosphate + AMP (R03036, EC 3.6.1.9). Catalysed by nucleoside triphosphate diphosphatase: MEBOL_005991.
* Acetoacetyl-CoA <=> Acetoacetate. Succinyl-CoA + Acetoacetate <=> Succinate + Acetoacetyl-CoA (R00410, EC 2.8.3.5). Catalysed by 3-oxoacid CoA-transferase subunit A: MEBOL_007212; 3-oxoacid CoA-transferase subunit B: MEBOL_007211.
* Acetoacetyl-CoA <=> (S)-3-Hydroxybutanoyl-CoA. (S)-3-Hydroxybutanoyl-CoA + NADP+ <=> Acetoacetyl-CoA + NADPH + H+ (R01976, EC 1.1.1.157). Catalysed by 3-hydroxybutyryl-CoA dehydrogenase: MEBOL_007220.
* (S)-3-Hydroxybutanoyl-CoA <=> (R)-3-Hydroxybutanoyl-CoA (R03276, EC 5.1.2.3). Catalysed by 3-hydroxyacyl-CoA dehydrogenase / enoyl-CoA hydratase / 3-hydroxybutyryl-CoA epimerase: MEBOL_005463.
* (R)-3-Hydroxybutanoyl-CoA <=> Poly-beta-hydroxybutyrate. n (R)-3-Hydroxybutanoyl-CoA <=> Poly-beta-hydroxybutyrate + n CoA (R04254, EC 2.3.1.304). Catalysed by poly[(R)-3-hydroxyalkanoate] polymerase subunit PhaC: MEBOL_005126.
* 3-Oxopropanoate <=> beta-Alanine. beta-Alanine + 2-Oxoglutarate <=> 3-Oxopropanoate + L-Glutamate (R00908, EC 2.6.1.55). Catalysed by taurine---2-oxoglutarate transaminase: MEBOL_003368.
* Propanoyl-CoA <=> 2-Methylacetoacetyl-CoA. Propanoyl-CoA + Acetyl-CoA <=> CoA + 2-Methylacetoacetyl-CoA (R00927, EC 2.3.1.16). Catalysed by acetyl-CoA acyltransferase: MEBOL_005462, MEBOL_005627.
* 2,5-Dichloro-4-oxohex-2-enedioate <=> 2,5-Dichloro-carboxymethylenebut-2-en-4-olide. 2,5-Dichloro-carboxymethylenebut-2-en-4-olide + H2O <=> 2,5-Dichloro-4-oxohex-2-enedioate (R06835, EC 3.1.1.45). Catalysed by carboxymethylenebutenolidase: MEBOL_002594, MEBOL_006782.
* L-Glutamate <=> L-Glutamine. L-Glutamine + H2O <=> L-Glutamate + Ammonia (R00256, EC 6.3.5.5). Catalysed by carbamoyl-phosphate synthase large subunit: MEBOL_007716; carbamoyl-phosphate synthase small subunit: MEBOL_006842.
* L-Glutamate <=> D-Glutamate (R00260, EC 5.1.1.3). Catalysed by glutamate racemase: MEBOL_001404.
* 2-Oxoglutarate <=> L-Glutamate. 2 L-Glutamate + NADP+ <=> L-Glutamine + 2-Oxoglutarate + NADPH + H+ (R00114, EC 1.4.1.13). Catalysed by glutamate synthase (NADPH) large chain: MEBOL_001968; glutamate synthase (NADPH) small chain: MEBOL_001967.
* L-Glutamate <=> (S)-1-Pyrroline-5-carboxylate. (S)-1-Pyrroline-5-carboxylate + NAD+ + 2 H2O <=> L-Glutamate + NADH + H+ (R00707, EC 1.2.1.88). Catalysed by 1-pyrroline-5-carboxylate dehydrogenase: MEBOL_001586.
* 2-Oxoglutarate <=> L-Glutamate. L-Glutamate + NAD+ + H2O <=> 2-Oxoglutarate + Ammonia + NADH + H+ (R00243, EC 1.4.1.3). Catalysed by glutamate dehydrogenase (NAD(P)+): MEBOL_001533, MEBOL_006152.
* (4R)-4-Hydroxy-2-oxoglutarate <=> L-erythro-4-Hydroxyglutamate. L-erythro-4-Hydroxyglutamate + 2-Oxoglutarate <=> (4R)-4-Hydroxy-2-oxoglutarate + L-Glutamate (R05052, EC 2.6.1.1). Catalysed by aspartate aminotransferase: MEBOL_004017, MEBOL_007718.
* L-erythro-4-Hydroxyglutamate <=> L-1-Pyrroline-3-hydroxy-5-carboxylate. L-1-Pyrroline-3-hydroxy-5-carboxylate + NAD+ + 2 H2O <=> L-erythro-4-Hydroxyglutamate + NADH + H+ (R04444, EC 1.2.1.88). Catalysed by 1-pyrroline-5-carboxylate dehydrogenase: MEBOL_001586.
* L-erythro-4-Hydroxyglutamate <=> L-1-Pyrroline-3-hydroxy-5-carboxylate. L-1-Pyrroline-3-hydroxy-5-carboxylate + NADP+ + 2 H2O <=> L-erythro-4-Hydroxyglutamate + NADPH + H+ (R04445, EC 1.2.1.88). Catalysed by 1-pyrroline-5-carboxylate dehydrogenase: MEBOL_001586.
* L-erythro-4-Hydroxyglutamate <=> L-4-Hydroxyglutamate semialdehyde. L-erythro-4-Hydroxyglutamate + NADH + H+ <=> L-4-Hydroxyglutamate semialdehyde + NAD+ + H2O (R05051, EC 1.2.1.88). Catalysed by 1-pyrroline-5-carboxylate dehydrogenase: MEBOL_001586.
* Glyoxylate <=> Glycolate. Glycolate + Acceptor <=> Glyoxylate + Reduced acceptor (R00476, EC 1.1.99.14). Catalysed by glycolate dehydrogenase FAD-linked subunit: MEBOL_000258, MEBOL_005248.
* L-Serine + Glyoxylate <=> Glycine + Hydroxypyruvate. L-Serine + Pyruvate <=> Hydroxypyruvate + L-Alanine (R00585, EC 2.6.1.51). Catalysed by alanine-glyoxylate transaminase / serine-glyoxylate transaminase / serine-pyruvate transaminase: MEBOL_002944.
* Glycine <=> L-2-Amino-3-oxobutanoic acid. Acetyl-CoA + Glycine <=> CoA + L-2-Amino-3-oxobutanoic acid (R00371, EC 2.3.1.29). Catalysed by glycine C-acetyltransferase: MEBOL_004475.
* Glycine <=> L-Threonine. L-Threonine <=> Glycine + Acetaldehyde (R00751, EC 4.1.2.48). Catalysed by threonine aldolase: MEBOL_001907, MEBOL_004978, MEBOL_007803.
* Acetate <=> Acetyl adenylate. ATP + Acetate <=> Diphosphate + Acetyl adenylate (R00316, EC 6.2.1.1). Catalysed by acetyl-CoA synthetase: MEBOL_000749, MEBOL_004362.
* Acetyl adenylate <=> Acetyl-CoA. Acetyl adenylate + CoA <=> AMP + Acetyl-CoA (R00236, EC 6.2.1.1). Catalysed by acetyl-CoA synthetase: MEBOL_000749, MEBOL_004362.
* Acetaldehyde <=> Acetate. Acetaldehyde + NAD+ + H2O <=> Acetate + NADH + H+ (R00710, EC 1.2.1.3). Catalysed by aldehyde dehydrogenase (NAD+): MEBOL_004089.
* Acetaldehyde <=> Acetate. Acetaldehyde + NADP+ + H2O <=> Acetate + NADPH + H+ (R00711, EC 1.2.1.-). Catalysed by aldehyde dehydrogenase: MEBOL_000677, MEBOL_003731.
* Acetyl phosphate <=> Acetate. Acetyl phosphate + H2O <=> Acetate + Orthophosphate (R00317, EC 3.6.1.7). Catalysed by acylphosphatase: MEBOL_001294.
* Pyruvate <=> Acetyl-CoA. Pyruvate + CoA + NAD+ <=> Acetyl-CoA + CO2 + NADH + H+ (R00209, EC 1.2.1.104). Catalysed by pyruvate dehydrogenase E1 component subunit alpha: MEBOL_000558; pyruvate dehydrogenase E1 component subunit beta: MEBOL_000557; dihydrolipoyl dehydrogenase: MEBOL_006201; pyruvate dehydrogenase E2 component (dihydrolipoyllysine-residue acetyltransferase): MEBOL_000556, MEBOL_006203.
* Pyruvate <=> (S)-Lactate. (S)-Lactate + NAD+ <=> Pyruvate + NADH + H+ (R00703, EC 1.1.1.27). Catalysed by L-lactate dehydrogenase: MEBOL_007250.
* Pyruvate <=> L-Cysteine. L-Cysteine + H2O <=> Hydrogen sulfide + Pyruvate + Ammonia (R00782, EC 4.4.1.1). Catalysed by cystathionine gamma-lyase: MEBOL_001210.
* L-Cystine <=> Thiocysteine. L-Cystine + H2O <=> Pyruvate + Ammonia + Thiocysteine (R02408, EC 4.4.1.1). Catalysed by cystathionine gamma-lyase: MEBOL_001210.
* L-Cysteate <=> 3-Sulfopyruvate. L-Cysteate + 2-Oxoglutarate <=> 3-Sulfopyruvate + L-Glutamate (R02433, EC 2.6.1.1). Catalysed by aspartate aminotransferase: MEBOL_004017, MEBOL_007718.
* D-Alanine <=> D-Alanyl-D-alanine. ATP + 2 D-Alanine <=> ADP + Orthophosphate + D-Alanyl-D-alanine (R01150, EC 6.3.2.4). Catalysed by D-alanine-D-alanine ligase: MEBOL_001262, MEBOL_001387, MEBOL_001640, MEBOL_002444, MEBOL_004626.
* Pyruvate <=> Acetate. Pyruvate + Ubiquinone + H2O <=> Acetate + Ubiquinol + CO2 (R03145, EC 1.2.5.1). Catalysed by pyruvate dehydrogenase (quinone): MEBOL_003197, MEBOL_003260.
* 3-Sulfinylpyruvate <=> 3-Sulfino-L-alanine. 3-Sulfino-L-alanine + 2-Oxoglutarate <=> 3-Sulfinylpyruvate + L-Glutamate (R02619, EC 2.6.1.1). Catalysed by aspartate aminotransferase: MEBOL_004017, MEBOL_007718.
* L-Cysteine + [Enzyme]-cysteine <=> [Enzyme]-S-sulfanylcysteine. [Enzyme]-cysteine + L-Cysteine <=> [Enzyme]-S-sulfanylcysteine + L-Alanine (R07460, EC 2.8.1.7). Catalysed by cysteine desulfurase: MEBOL_000191, MEBOL_005729.
* Taurine <=> Sulfoacetaldehyde. Taurine + 2-Oxoglutarate <=> Sulfoacetaldehyde + L-Glutamate (R01684, EC 2.6.1.55). Catalysed by taurine---2-oxoglutarate transaminase: MEBOL_003368.
* Mercaptopyruvate <=> L-Cysteine. L-Cysteine + 2-Oxoglutarate <=> Mercaptopyruvate + Glutamate (R00896, EC 2.6.1.1). Catalysed by aspartate aminotransferase: MEBOL_004017, MEBOL_007718.
* Phosphoenolpyruvate <=> Pyruvate. Nucleoside triphosphate + Pyruvate <=> NDP + Phosphoenolpyruvate (R02320, EC 2.7.1.40). Catalysed by pyruvate kinase: MEBOL_001936, MEBOL_006847.
* Oxaloacetate <=> L-Aspartate. L-Aspartate + H2O + Oxygen <=> Oxaloacetate + Ammonia + Hydrogen peroxide (R00357, EC 1.4.3.16). Catalysed by L-aspartate oxidase: MEBOL_007994.
* Glyoxylate <=> Glycolate. Glycolate + NAD+ <=> Glyoxylate + NADH + H+ (R00717, EC 1.1.1.26). Catalysed by glyoxylate reductase: MEBOL_005481.
* 2-Oxoglutarate <=> Succinyl-CoA. 2-Oxoglutarate + CoA + NAD+ <=> Succinyl-CoA + CO2 + NADH + H+ (R08549, EC 1.2.1.105). Catalysed by 2-oxoglutarate dehydrogenase E1 component: MEBOL_001779; dihydrolipoyl dehydrogenase: MEBOL_006201; 2-oxoglutarate dehydrogenase E2 component (dihydrolipoamide succinyltransferase): MEBOL_001780.
* trans,trans-Farnesyl diphosphate <=> (1E,4S,5E,7R)-Germacra-1(10),5-dien-11-ol. trans,trans-Farnesyl diphosphate + H2O <=> (1E,4S,5E,7R)-Germacra-1(10),5-dien-11-ol + Diphosphate (R07647, EC 4.2.3.22). Catalysed by germacradienol/geosmin synthase: MEBOL_001975.
* 5'-Methylthioadenosine <=> 5'-S-Methyl-5'-thioinosine. 5'-Methylthioadenosine + H2O <=> 5'-S-Methyl-5'-thioinosine + Ammonia (R09660, EC 3.5.4.31). Catalysed by 5-methylthioadenosine/S-adenosylhomocysteine deaminase: MEBOL_001050, MEBOL_001355.
* 4-Hydroxybutanoic acid <=> Succinate semialdehyde. 4-Hydroxybutanoic acid + NAD+ <=> Succinate semialdehyde + NADH + H+ (R01644, EC 1.1.1.61). Catalysed by 4-hydroxybutyrate dehydrogenase: MEBOL_001286.
* 2-Methylpropanoyl-CoA <=> 2-Methylprop-2-enoyl-CoA. 2-Methylpropanoyl-CoA + Acceptor <=> 2-Methylprop-2-enoyl-CoA + Reduced acceptor (R02661, EC 1.3.8.1, 1.3.8.7). Catalysed by butyryl-CoA dehydrogenase: MEBOL_007218; acyl-CoA dehydrogenase: MEBOL_001614, MEBOL_006806.
* 2-Methylprop-2-enoyl-CoA <=> (S)-3-Hydroxyisobutyryl-CoA. 2-Methylprop-2-enoyl-CoA + H2O <=> (S)-3-Hydroxyisobutyryl-CoA (R04224, EC 4.2.1.17). Catalysed by 3-hydroxyacyl-CoA dehydrogenase / enoyl-CoA hydratase / 3-hydroxybutyryl-CoA epimerase: MEBOL_005463.
* (S)-3-Hydroxyisobutyrate <=> (S)-Methylmalonate semialdehyde. (S)-3-Hydroxyisobutyrate + NAD+ <=> (S)-Methylmalonate semialdehyde + NADH + H+ (R05066, EC 1.1.1.31). Catalysed by 3-hydroxyisobutyrate dehydrogenase: MEBOL_006650.
* (S)-Methylmalonate semialdehyde <=> Propanoyl-CoA. (S)-Methylmalonate semialdehyde + CoA + NAD+ <=> Propanoyl-CoA + CO2 + NADH + H+ (R00935, EC 1.2.1.27). Catalysed by malonate-semialdehyde dehydrogenase (acetylating) / methylmalonate-semialdehyde dehydrogenase: MEBOL_003924.
* (S)-Methylmalonate semialdehyde <=> Methylmalonate. (S)-Methylmalonate semialdehyde + NAD+ + H2O <=> Methylmalonate + NADH + H+ (R03869, EC 1.2.1.3). Catalysed by aldehyde dehydrogenase (NAD+): MEBOL_004089.
* Phenylpyruvate <=> 2-Hydroxyphenylacetate. Phenylpyruvate + Oxygen <=> 2-Hydroxyphenylacetate + CO2 (R01372, EC 1.13.11.27). Catalysed by 4-hydroxyphenylpyruvate dioxygenase: MEBOL_001997.
* 2-Phenylacetamide <=> Phenylacetic acid. 2-Phenylacetamide + H2O <=> Phenylacetic acid + Ammonia (R02540, EC 3.5.1.4). Catalysed by amidase: MEBOL_006098, MEBOL_006338.
* 3-Fumarylpyruvate <=> Fumarate + Pyruvate. 3-Fumarylpyruvate + H2O <=> Fumarate + Pyruvate (R01085, EC 3.7.1.20). Catalysed by fumarylpyruvate hydrolase: MEBOL_007003.
* L-Phenylalanine <=> Phenethylamine. L-Phenylalanine <=> Phenethylamine + CO2 (R00699, EC 4.1.1.28). Catalysed by aromatic-L-amino-acid/L-tryptophan decarboxylase: MEBOL_003567.
* L-Phenylalanine <=> L-Tyrosine. Tetrahydrobiopterin + L-Phenylalanine + Oxygen <=> Dihydrobiopterin + L-Tyrosine + H2O (R01795, EC 1.14.16.1). Catalysed by phenylalanine-4-hydroxylase: MEBOL_003655.
* L-Tyrosine + 3,4-Dihydroxy-L-phenylalanine <=> Dopaquinone. 3,4-Dihydroxy-L-phenylalanine + L-Tyrosine + Oxygen <=> Dopaquinone + 3,4-Dihydroxy-L-phenylalanine + H2O (R02078, EC 1.14.18.1). Catalysed by tyrosinase: MEBOL_007060.
* (S)-4-Hydroxymandelate <=> 4-Hydroxyphenylglyoxylate. (S)-4-Hydroxymandelate + Oxygen <=> 4-Hydroxyphenylglyoxylate + Hydrogen peroxide (R06633, EC 1.1.3.46). Catalysed by 4-hydroxymandelate oxidase: MEBOL_001680.
* 4-Hydroxyphenylglyoxylate <=> L-4-Hydroxyphenylglycine. 4-Hydroxyphenylglyoxylate + L-Tyrosine <=> L-4-Hydroxyphenylglycine + 3-(4-Hydroxyphenyl)pyruvate (R06626, EC 2.6.1.103). Catalysed by (S)-3,5-dihydroxyphenylglycine transaminase: MEBOL_005603.
